341220.0 (lanl/friendlyNets): molybdenum cofactor biosynthesis
Organism: Lactonifactor longoviformis
4 reactions and 4 genes.
The model file names no subsystems; reactions are grouped by the subsystem or pathway that their identifiers have in BiGG, VMH, KEGG or MetaCyc, so a group may be only a fragment of its pathway.

- A(H2) + S-Adenosyl-L-methionine + GTP <-> 5'-Deoxyadenosine + an oxidized electron carrier + (8S)-3',8-cyclo-7,8-dihydroguanosine 5'-triphosphate + L-Methionine + H+ in the cytosol. rxn45425_c0 (EC 4.1.99.22), encoded by WP_072854251.1.
- H2O + (8S)-3',8-cyclo-7,8-dihydroguanosine 5'-triphosphate <-> 8-amino-2,12,12-trihydroxy-4,4a,5a,6,9,10,11,11a,12,12a-decahydro-[1,3,2]dioxaphosphinino[4',5':5,6]pyrano[3,2-g]pteridine 2-oxide + PPi in the cytosol. rxn45996_c0 (EC 4.6.1.17), encoded by WP_103710999.1.
- Molybdopterin + ATP <-> PPi + 5'-O-{[({[(5aR,8R,9aR)-2-amino-4-oxo-6-sulfanyl-7-sulfido-3,5,5a,8,9a,10-hexahydro-4H-pyrano[3,2-g]pteridin-8-yl]methoxy}phosphinato)oxy]phosphinato}adenosine in the cytosol. ATP:molybdopterin adenylyltransferase (EC 2.7.7.75), encoded by WP_072854252.1.
- Molybdate + 5'-O-{[({[(5aR,8R,9aR)-2-amino-4-oxo-6-sulfanyl-7-sulfido-3,5,5a,8,9a,10-hexahydro-4H-pyrano[3,2-g]pteridin-8-yl]methoxy}phosphinato)oxy]phosphinato}adenosine + H+ -> Mo-molybdopterin + H2O + AMP in the cytosol. adenylyl-molybdopterin:molybdate molybdate transferase (AMP-forming) (EC 2.10.1.1), encoded by WP_072854249.1.

Genes: WP_072854251.1, WP_103710999.1, WP_072854249.1, WP_072854252.1